Phenylalanine metabolism in Enterococcus avium ATCC 14025
Subsystem of AGORA 1.03 Enterococcus avium ATCC 14025, a genome-scale metabolic model of Enterococcus avium ATCC 14025. It holds 11 reactions and 22 genes.

reaction | equation | compartment | EC | gene rule | PMID
DDPA: 3-deoxy-D-arabino-heptulosonate 7-phosphate synthetase | D-Erythrose 4-phosphate + H2O + Phosphoenolpyruvate => 2-Dehydro-3-deoxy-D-arabino-heptonate 7-phosphate + phosphate | cytosol | 2.5.1.54 | unknown gene and g.29873.CDS.3094 and unknown gene | -
DHQS: 3-dehydroquinate synthase | 2-Dehydro-3-deoxy-D-arabino-heptonate 7-phosphate => 3-Dehydroquinate + phosphate | cytosol | 4.2.3.4 | g.29873.CDS.3715 | -
DHQTi: 3-dehydroquinate dehydratase, irreversible | 3-Dehydroquinate => 3-Dehydroshikimate + H2O | cytosol | 4.2.1.10 | g.29873.CDS.692 or g.29873.CDS.2078 or g.29873.CDS.3168 | -
SHK3Dr: shikimate dehydrogenase | 3-Dehydroshikimate + H+ + NADPH <=> NADP+ + Shikimate | cytosol | 1.1.1.25, 1.1.1.282 | g.29873.CDS.371 or g.29873.CDS.2964 | -
SHKK: shikimate kinase | ATP + Shikimate => ADP + H+ + Shikimate 5-phosphate | cytosol | 2.7.1.71 | 1140002.3.peg.2370 | -
PSCVT: 3-phosphoshikimate 1-carboxyvinyltransferase | Phosphoenolpyruvate + Shikimate 5-phosphate <=> 5-O-(1-Carboxyvinyl)-3-phosphoshikimate + phosphate | cytosol | 2.5.1.19 | 1140002.3.peg.2369 | -
CHORS: chorismate synthase | 5-O-(1-Carboxyvinyl)-3-phosphoshikimate => chorismate + phosphate | cytosol | 4.2.3.5 | 1140002.3.peg.2367 | -
CHORM: chorismate mutase | chorismate => Prephenate | cytosol | 5.4.99.5 | 1140002.3.peg.1507 | -
LARGNAT: L-arogenate:2-oxoglutarate aminotransferase | L-Arogenate + Oxaloacetate <=> L-aspartate(1-) + Prephenate | cytosol | - | 1140002.3.peg.1755 or 1140002.3.peg.2446 or 1140002.3.peg.2893 or 1140002.3.peg.3098 or 1140002.3.peg.3546 or 1140002.3.peg.371 or 1140002.3.peg.4181 or 1140002.3.peg.651 or 1140002.3.peg.928 | -
PPNDH: prephenate dehydratase | H+ + Prephenate => CO2 + H2O + keto-phenylpyruvate | cytosol | 4.2.1.51, 4.2.1.91 | 1140002.3.peg.2371 | -
PHETA1: Phenylalanine Transaminase | 2-Oxoglutarate + L-phenylalanine <=> L-glutamate(1-) + keto-phenylpyruvate | cytosol | 2.6.1.1, 2.6.1.5, 2.6.1.57 | 1140002.4.peg.3440 | -

Genes: 1140002.3.peg.1507, 1140002.3.peg.2367, g.29873.CDS.3094, g.29873.CDS.3715, g.29873.CDS.692, g.29873.CDS.2078, g.29873.CDS.3168, 1140002.3.peg.1755, 1140002.3.peg.2446, 1140002.3.peg.2893, 1140002.3.peg.3098, 1140002.3.peg.3546, 1140002.3.peg.371, 1140002.3.peg.4181, 1140002.3.peg.651, 1140002.3.peg.928, 1140002.4.peg.3440, 1140002.3.peg.2371, 1140002.3.peg.2369, g.29873.CDS.371, g.29873.CDS.2964, 1140002.3.peg.2370